One subsystem of PlantCoreMetabolism v1.3.0 (ljs1002/Cannell-et-al-Marchantia-carbon-conversion-efficiency), a genome-scale metabolic model of an organism or community that the file does not name: 3 reactions.

- Sulfate + 0.9 ATP + 0.1 aATP + 0.45 H+ -> APS + 0.45 bPPI + 0.55 PPi in the plastid. SULFATE-ADENYLYLTRANS-RXN:Sulfate adenylyltransferase (EC 2.7.7.4), no gene assigned.
- APS + 2 GSH -> 0.09 OXIDIZED-GLUTATHIONE + 1.92 H+ + 0.17 aSO3 + 0.83 Sulfite + 0.91 OXIDIZED-GLUTATHIONE + AMP in the plastid. 1.8.4.9-RXN:Adenylyl-sulfate reductase (glutathione), no gene assigned.
- 0.17 aSO3 + 0.83 Sulfite + 6.83 H+ + 6 Reduced_ferredoxins -> 6 Oxidized_ferredoxins + H2S + 3 H2O in the plastid. SULFITE-REDUCTASE-FERREDOXIN-RXN:Sulfite reductase (ferredoxin) (EC 1.8.7.1), no gene assigned.

Subsystem: sulfate reduction II (assimilatory)